One subsystem of Mergem of iBsu1103v2 translated to bigg (mergem v1.1.0) (felipeg210303/GEMcompare), a genome-scale metabolic model of an organism or community that the file does not name: 11 reactions and 11 genes.
The model file names no subsystems; reactions are grouped by the subsystem or pathway that their identifiers have in BiGG, VMH, KEGG or MetaCyc, so a group may be only a fragment of its pathway.

- NAD_C21H26N7O14P2 + L-Histidinol_C6H12N3O <-> NADH_C21H27N7O14P2 + H+_H + L-Histidinal in the cytosol. L-Histidinol:NAD+ oxidoreductase (EC 1.1.1.23), encoded by peg.3497.
- H2O_H2O + NAD_C21H26N7O14P2 + L-Histidinal <-> NADH_C21H27N7O14P2 + 2 H+_H + L-Histidine_C6H9N3O2 in the cytosol. L-Histidinal:NAD+ oxidoreductase (EC 1.1.1.23), encoded by peg.3497.
- L-Histidine_C6H9N3O2 -> NH3_H4N + Urocanate_C6H5N2O2 in the cytosol. L-Histidine ammonia-lyase (EC 4.3.1.3), encoded by peg.3940.
- phosphoribosylformiminoaicar-phosphate_C15H23N5O15P2 <-> phosphoribulosylformimino-AICAR-phosphate_C15H23N5O15P2 in the cytosol. N-(5'-Phospho-D-ribosylformimino)-5-amino-1- (EC 5.3.1.16), encoded by peg.3494.
- L-Glutamine_C5H10N2O3 + phosphoribulosylformimino-AICAR-phosphate_C15H23N5O15P2 -> L-Glutamate_C5H8NO4 + H+_H + D-erythro-imidazol-glycerol-phosphate_C6H10N2O6P + AICAR_C9H14N4O8P in the cytosol. Imidazole-glycerol-3-phosphate synthase (EC 2.4.2.-, 4.1.3.-, 4.3.2.), encoded by peg.3493 and peg.3495.
- D-erythro-imidazol-glycerol-phosphate_C6H10N2O6P -> H2O_H2O + imidazole acetol-phosphate in the cytosol. D-erythro-1-(Imidazol-4-yl)glycerol 3-phosphate hydro-lyase (EC 4.2.1.19), encoded by peg.3496.
- H2O_H2O + Phosphoribosyl-AMP_C15H21N5O14P2 <-> phosphoribosylformiminoaicar-phosphate_C15H23N5O15P2 in the cytosol. 1-(5-phospho-D-ribosyl)-AMP 1,6-hydrolase (EC 3.5.4.19), encoded by peg.3492.
- H2O_H2O + 4-Imidazolone-5-propanoate_C6H7N2O3 -> N-Formimino-L-glutamate_C6H9N2O4 in the cytosol. 4-imidazolone-5-propanoate amidohydrolase (EC 3.5.2.7), encoded by peg.3942.
- H2O_H2O + N-Formyl-L-aspartate <-> L-Aspartate_C4H6NO4 + Formate_CHO2 in the cytosol. N-Formyl-L-aspartate amidohydrolase (EC 3.5.1.8), encoded by peg.1458 or peg.1574.
- H2O_H2O + N-Formyl-L-glutamate_C6H7NO5 <-> L-Glutamate_C5H8NO4 + Formate_CHO2 in the cytosol. N-Formyl-L-glutamate amidohydrolase (EC 3.5.1.68), encoded by peg.1458 or peg.1574.
- L-Glutamate_C5H8NO4 + Formamide_CH3NO -> H2O_H2O + N-Formimino-L-glutamate_C6H9N2O4 in the cytosol. N-Formimino-L-glutamate formiminohydrolase (EC 3.5.3.8), encoded by peg.3943.

Subsystem: Histidine metabolism